Ubiquinone and other terpenoid-quinone biosynthesis in an organism or community that the file does not name
Subsystem of bin30.mdl (vicru93/Community-scale-metabolic-modelling-in-AD), a genome-scale metabolic model of an organism or community that the file does not name. It holds 11 reactions and 10 genes.
The model file names no subsystems; reactions are grouped by the subsystem or pathway that their identifiers have in BiGG, VMH, KEGG or MetaCyc, so a group may be only a fragment of its pathway.

- 2-Oxoglutarate + L-Tyrosine ⇌ L-Glutamate + p-hydroxyphenylpyruvate in the cytosol. L-Tyrosine:2-oxoglutarate aminotransferase (EC 2.6.1.57, 2.6.1.5, 2.6.1.9, 2.6.1.1), encoded by (bin30.fa_assembly.RAST.CDS.1869 and bin30.fa_assembly.RAST.CDS.385 and bin30.fa_assembly.RAST.CDS.777 and bin30.fa_assembly.RAST.CDS.1869_mRNA and bin30.fa_assembly.RAST.CDS.778_mRNA and bin30.fa_assembly.RAST.CDS.589 and bin30.fa_assembly.RAST.CDS.778 and bin30.fa_assembly.RAST.CDS.777_mRNA) or bin30.fa_assembly.RAST.CDS.385 or (bin30.fa_assembly.RAST.CDS.734 and bin30.fa_assembly.RAST.CDS.734_mRNA).
- Chorismate → 4-Hydroxybenzoate + Pyruvate in the cytosol. chorismate pyruvate-lyase (4-hydroxybenzoate-forming) (EC 4.1.3.40), no gene assigned.
- 4-Hydroxybenzoate + Farnesylfarnesylgeraniol → 3-Octaprenyl-4-hydroxybenzoate + PPi + H+ in the cytosol. all-trans-octaprenyl-diphosphate:4-hydroxybenzoate 3-octaprenyltransferase (EC 2.5.1.39, 2.5.1.-), no gene assigned.
- H+ + 3-Octaprenyl-4-hydroxybenzoate → CO2 + 2-Octaprenylphenol in the cytosol. 3-octaprenyl-4-hydroxybenzoate carboxy-lyase (EC 4.1.1.-), no gene assigned.
- Chorismate → Isochorismate in the cytosol. Chorismate hydroxymutase (EC 5.4.99.6, 5.4.4.2), no gene assigned.
- 2-Oxoglutarate + H+ + Isochorismate → CO2 + 2-Succinyl-5-enolpyruvyl-6-hydroxy-3-cyclohexene-1-carboxylate in the cytosol. 2-succinyl-5-enolpyruvyl-6-hydroxy-3-cyclohexene-1-carboxylate synthase (EC 2.2.1.9), no gene assigned.
- 2-Succinyl-5-enolpyruvyl-6-hydroxy-3-cyclohexene-1-carboxylate → SHCHC + Pyruvate in the cytosol. 2-succinyl-6-hydroxy-2,4-cyclohexadiene-1-carboxylate synthase (EC 4.2.99.20), no gene assigned.
- SHCHC → H2O + Succinylbenzoate in the cytosol. (1R,6R)-6-hydroxy-2-succinylcyclohexa-2,4-diene-1-carboxylate hydrolyase (2-succinylbenzoate-forming) (EC 4.2.1.113), no gene assigned.
- Succinylbenzoate + ATP + CoA → PPi + AMP + H+ + Succinylbenzoyl-CoA in the cytosol. O-Succinylbenzoate:CoA ligase (AMP-forming) (EC 6.2.1.26), no gene assigned.
- Succinylbenzoyl-CoA → CoA + 1-4-Dihydroxy-2-naphthoate in the cytosol. O-Succinylbenzoyl-CoA 1,4-dihydroxy-2-naphthoate-lyase (EC 4.1.3.36), no gene assigned.
- S-Adenosyl-L-methionine + 2-Octaprenyl-6-hydroxyphenol → S-Adenosyl-homocysteine + H+ + 2-Octaprenyl-6-methoxyphenol in the cytosol. S-adenosyl-L-methionine:3-(all-trans-octaprenyl)benzene-1,2-diol 2-O-methyltransferase (EC 2.1.1.222), no gene assigned.

Genes: bin30.fa_assembly.RAST.CDS.1869, bin30.fa_assembly.RAST.CDS.385, bin30.fa_assembly.RAST.CDS.777, bin30.fa_assembly.RAST.CDS.1869_mRNA, bin30.fa_assembly.RAST.CDS.778_mRNA, bin30.fa_assembly.RAST.CDS.589, bin30.fa_assembly.RAST.CDS.778, bin30.fa_assembly.RAST.CDS.777_mRNA, bin30.fa_assembly.RAST.CDS.734, bin30.fa_assembly.RAST.CDS.734_mRNA